A KEGG organism pathway
Organism: Pseudomonas vanderleydeniana (Prokaryotes > Bacteria > other Gammaproteobacteria > Pseudomonas) (part 2 of 3)
The steps and any description are KEGG's general ones. This genome's genes are matched to them by orthology.

## Reaction sequence 17 (genes listed for only part of it)
Step 3: cis-Aconitate <=> Isocitrate. Isocitrate <=> cis-Aconitate + H2O (R01900, EC 4.2.1.3). Catalysed by aconitate hydratase 2 / 2-methylisocitrate dehydratase: acnB; aconitate hydratase A / 2-methylisocitrate dehydratase: acnA.
Step 4: Isocitrate <=> Glyoxylate. Isocitrate <=> Succinate + Glyoxylate (R00479, EC 4.1.3.1). Catalysed by isocitrate/methylisocitrate lyase: aceA (HU752_022825).
Step 5: Acetyl-CoA + Glyoxylate <=> (S)-Malate. (S)-Malate + CoA <=> Acetyl-CoA + H2O + Glyoxylate (R00472, EC 2.3.3.9). Catalysed by malate synthase: HU752_013635, HU752_029930.
Step 6: (S)-Malate <=> Oxaloacetate. Reaction R00342. No gene is listed for this step.

## Reaction sequence 18 (genes listed for only part of it)
Step 1: D-Glucose 1-phosphate <=> ADP-glucose. Reaction R00948. No gene is listed for this step.
Step 2: ADP-glucose <=> Amylose. ADP-glucose + Amylose <=> ADP + Amylose (R02421, EC 2.4.1.21). Catalysed by starch synthase: glgA (HU752_012410).
Step 3: Amylose <=> Starch (R02110, EC 2.4.1.18). Catalysed by 1,4-alpha-glucan branching enzyme: glgB (HU752_012375).
Step 4: Starch <=> Maltodextrin. Starch + n H2O <=> (n+1) Maltodextrin (R11261, EC 3.2.1.68). Catalysed by isoamylase: glgX (HU752_012385).
Step 5: Maltodextrin <=> 1-alpha-D-[(1->4)-alpha-D-Glucosyl](n-1)-alpha-D-glucopyranoside (R01824, EC 5.4.99.15). Catalysed by (1->4)-alpha-D-glucan 1-alpha-D-glucosylmutase: HU752_012395.
Step 6: 1-alpha-D-[(1->4)-alpha-D-Glucosyl](n-1)-alpha-D-glucopyranoside <=> alpha,alpha-Trehalose. 1-alpha-D-[(1->4)-alpha-D-Glucosyl](n-1)-alpha-D-glucopyranoside + H2O <=> alpha,alpha-Trehalose + Maltodextrin (R11256, EC 3.2.1.141). Catalysed by maltooligosyltrehalose trehalohydrolase: treZ (HU752_012405).

## Reaction sequence 19 (genes listed for only part of it)
Step 1: Ammonia <=> L-Glutamine. ATP + L-Glutamate + Ammonia <=> ADP + Orthophosphate + L-Glutamine (R00253, EC 6.3.1.2). Catalysed by glutamine synthetase: HU752_002250, HU752_002260, glnA (HU752_002735), HU752_008510, HU752_013085, glnT (HU752_021855), HU752_022015, HU752_025935.
Step 2: L-Glutamine <=> Carbamoyl phosphate. 2 ATP + L-Glutamine + HCO3- + H2O <=> 2 ADP + Orthophosphate + L-Glutamate + Carbamoyl phosphate (R00575, EC 6.3.5.5). Catalysed by carbamoyl-phosphate synthase large subunit: carB (HU752_028735); carbamoyl-phosphate synthase small subunit: carA (HU752_028740).
Step 3: Carbamoyl phosphate <=> L-Citrulline. Carbamoyl phosphate + L-Ornithine <=> Orthophosphate + L-Citrulline (R01398, EC 2.1.3.3). Catalysed by ornithine carbamoyltransferase: HU752_007275, argF (HU752_026915).
Step 4: L-Citrulline <=> N-(L-Arginino)succinate. ATP + L-Citrulline + L-Aspartate <=> AMP + Diphosphate + N-(L-Arginino)succinate (R01954, EC 6.3.4.5). Catalysed by argininosuccinate synthase: HU752_026865.
Step 5: N-(L-Arginino)succinate <=> L-Arginine. N-(L-Arginino)succinate <=> Fumarate + L-Arginine (R01086, EC 4.3.2.1). Catalysed by argininosuccinate lyase: argH (HU752_016450), argH (HU752_031485).
Step 6: L-Arginine <=> CO2 + Ammonia. Reaction R13308. No gene is listed for this step.

## Reaction sequence 20 (genes listed for only part of it)
Step 1: L-Valine <=> 3-Methyl-2-oxobutanoic acid. Reaction R01214 (HU752_013420), as in step 5 of reaction sequence 1.
Step 2: 3-Methyl-2-oxobutanoic acid <=> 2-Dehydropantoate. 5,10-Methylenetetrahydrofolate + 3-Methyl-2-oxobutanoic acid + H2O <=> Tetrahydrofolate + 2-Dehydropantoate (R01226, EC 2.1.2.11). Catalysed by 3-methyl-2-oxobutanoate hydroxymethyltransferase: panB (HU752_019750), panB (HU752_028605).
Step 3: 2-Dehydropantoate <=> (R)-Pantoate. (R)-Pantoate + NADP+ <=> 2-Dehydropantoate + NADPH + H+ (R02472, EC 1.1.1.169). Catalysed by 2-dehydropantoate 2-reductase: HU752_008210, HU752_014845, HU752_020365, HU752_024985, HU752_024990.
Step 4: New starting compound: L-Aspartate <=> beta-Alanine. Reaction R00489. No gene is listed for this step.
Step 5: (R)-Pantoate + beta-Alanine <=> Pantothenate. ATP + (R)-Pantoate + beta-Alanine <=> AMP + Diphosphate + Pantothenate (R02473, EC 6.3.2.1). Catalysed by pantoate--beta-alanine ligase: panC (HU752_028610).

## Reaction sequence 21 (genes listed for only part of it)
Step 1: Lycopene <=> gamma-Carotene. Reaction R05341. No gene is listed for this step.
Step 2: gamma-Carotene <=> beta-Carotene. Reaction R03824. No gene is listed for this step.
Step 3: beta-Carotene <=> beta-Cryptoxanthin. beta-Carotene + 2 Reduced ferredoxin + H+ + Oxygen <=> beta-Cryptoxanthin + 2 Oxidized ferredoxin + H2O (R07558, EC 1.14.15.24). Catalysed by beta-carotene 3-hydroxylase: HU752_006195.
Step 4: beta-Cryptoxanthin <=> Zeaxanthin. beta-Cryptoxanthin + 2 Reduced ferredoxin + H+ + Oxygen <=> Zeaxanthin + 2 Oxidized ferredoxin + H2O (R07559, EC 1.14.15.24). Catalysed by beta-carotene 3-hydroxylase: HU752_006195.

## Further reactions
  3-Oxo-OPC8-CoA <=> OPC6-CoA. OPC6-CoA + Acetyl-CoA <=> CoA + 3-Oxo-OPC8-CoA (R07891, EC 2.3.1.16). Catalysed by acetyl-CoA acyltransferase: HU752_009655, fadA (HU752_010190).
  3-Oxo-OPC6-CoA <=> OPC4-CoA. OPC4-CoA + Acetyl-CoA <=> CoA + 3-Oxo-OPC6-CoA (R07895, EC 2.3.1.16). Catalysed by acetyl-CoA acyltransferase: HU752_009655, fadA.
  3-Oxo-OPC4-CoA <=> (+)-7-Isojasmonic acid CoA. (+)-7-Isojasmonic acid CoA + Acetyl-CoA <=> CoA + 3-Oxo-OPC4-CoA (R07899, EC 2.3.1.16). Catalysed by acetyl-CoA acyltransferase: HU752_009655, fadA.
  Acetyl-CoA <=> Acetoacetyl-CoA. 2 Acetyl-CoA <=> CoA + Acetoacetyl-CoA (R00238, EC 2.3.1.16, 2.3.1.9). Catalysed by acetyl-CoA C-acetyltransferase: HU752_004210, HU752_014240, HU752_014280, HU752_014335, HU752_017285, HU752_024250; acetyl-CoA acyltransferase: HU752_009655, fadA.
  trans-Anhydromevalonate 5-phosphate <=> Isopentenyl phosphate. trans-Anhydromevalonate 5-phosphate <=> Isopentenyl phosphate + CO2 (R12895, EC 4.1.1.126). Catalysed by flavin prenyltransferase: ubiX.
  1,4-Dihydroxy-2-naphthoyl-CoA <=> 1,4-Dihydroxy-2-naphthoate. 1,4-Dihydroxy-2-naphthoyl-CoA + H2O <=> 1,4-Dihydroxy-2-naphthoate + CoA (R07262, EC 3.1.2.28). Catalysed by 1,4-dihydroxy-2-naphthoyl-CoA hydrolase: HU752_025180.
  2-Phosphoglycolate <=> Glycolate. 2-Phosphoglycolate + H2O <=> Glycolate + Orthophosphate (R01334, EC 3.1.3.18). Catalysed by phosphoglycolate phosphatase: HU752_001285, HU752_024550, HU752_029610.
  Glycolate + Oxygen <=> Glyoxylate + Hydrogen peroxide (R00475, EC 1.1.3.15). Catalysed by glycolate dehydrogenase FAD-linked subunit: glcD (HU752_013615); glycolate dehydrogenase FAD-binding subunit: glcE (HU752_013620); glycolate dehydrogenase iron-sulfur subunit: glcF (HU752_013625).
  Hydrogen peroxide <=> Oxygen. 2 Hydrogen peroxide <=> Oxygen + 2 H2O (R00009, EC 1.11.1.6). Catalysed by catalase: katE (HU752_001410), katB (HU752_005015), HU752_010635, HU752_011580, HU752_029255.
  Glyoxylate + L-Glutamate <=> 2-Oxoglutarate + Glycine. Glycine + 2-Oxoglutarate <=> Glyoxylate + L-Glutamate (R00372, EC 2.6.1.-). Catalysed by 2-aminoadipate transaminase: HU752_009505.
  Glycine <=> L-Serine. 5,10-Methylenetetrahydrofolate + Glycine + H2O <=> Tetrahydrofolate + L-Serine (R00945, EC 2.1.2.1). Catalysed by glycine hydroxymethyltransferase: HU752_005070, HU752_030105.
  Hydroxypyruvate <=> D-Glycerate. D-Glycerate + NAD+ <=> Hydroxypyruvate + NADH + H+ (R01388, EC 1.1.1.29, 1.1.1.81). Catalysed by glycerate dehydrogenase: HU752_005675; glyoxylate/hydroxypyruvate/2-ketogluconate reductase: HU752_027560; glyoxylate/hydroxypyruvate reductase: HU752_011740.
  Hydroxypyruvate <=> D-Glycerate. D-Glycerate + NADP+ <=> Hydroxypyruvate + NADPH + H+ (R01392, EC 1.1.1.79, 1.1.1.81). Catalysed by glyoxylate/hydroxypyruvate/2-ketogluconate reductase: HU752_027560; glyoxylate/hydroxypyruvate reductase: HU752_011740.
  Glycine <=> Ammonia. Glycine + Tetrahydrofolate + NAD+ <=> 5,10-Methylenetetrahydrofolate + Ammonia + CO2 + NADH + H+ (R01221, EC 1.4.1.27). Catalysed by glycine cleavage system P protein (glycine dehydrogenase): gcvP (HU752_007250), gcvP (HU752_031195); dihydrolipoyl dehydrogenase: lpdA (HU752_000875), lpdA (HU752_021235), lpdA (HU752_025285); glycine cleavage system T protein (aminomethyltransferase): gcvT (HU752_007240), gcvT (HU752_031210); glycine cleavage system H protein: gcvH (HU752_007255), gcvH (HU752_031205).
  Demethylmenaquinol <=> Menaquinol. Demethylmenaquinol + S-Adenosyl-L-methionine <=> Menaquinol + S-Adenosyl-L-homocysteine (R09736, EC 2.1.1.163). Catalysed by demethylmenaquinone methyltransferase / 2-methoxy-6-polyprenyl-1,4-benzoquinol methylase: ubiE.
  D-Fructose 6-phosphate <=> D-Mannose 6-phosphate. D-Mannose 6-phosphate <=> D-Fructose 6-phosphate (R00772, EC 5.3.1.8). Catalysed by mannose-1-phosphate guanylyltransferase / mannose-6-phosphate isomerase: HU752_010125, HU752_027485.
  D-Mannose 6-phosphate <=> D-Mannose 1-phosphate (R01818, EC 5.4.2.8). Catalysed by phosphomannomutase / phosphoglucomutase: algC (HU752_000165).
  D-Mannose 1-phosphate <=> GDP-mannose. GTP + D-Mannose 1-phosphate <=> Diphosphate + GDP-mannose (R00885, EC 2.7.7.13). Catalysed by mannose-1-phosphate guanylyltransferase / mannose-6-phosphate isomerase: HU752_010125, HU752_027485.
  Anthraniloyl-CoA <=> 2-Methylquinolin-4-ol. Anthraniloyl-CoA + 2 Malonyl-CoA <=> 2-Methylquinolin-4-ol + 3 CO2 + 3 CoA (R12049, EC 2.3.1.-). Catalysed by acyl carrier protein: HU752_003235, HU752_003240, HU752_008780, acpP (HU752_024510), HU752_024765.
  Indoleglycerol phosphate <=> Indole. Indoleglycerol phosphate <=> Indole + D-Glyceraldehyde 3-phosphate (R02340, EC 4.2.1.20). Catalysed by tryptophan synthase alpha chain: trpA; tryptophan synthase beta chain: trpB.
  L-Methionine <=> S-Adenosyl-L-methionine. Orthophosphate + Diphosphate + S-Adenosyl-L-methionine <=> ATP + L-Methionine + H2O (R00177, EC 2.5.1.6). Catalysed by S-adenosylmethionine synthetase: metK (HU752_030475).
  L-4-Hydroxyphenylglycine + L-Arginine + L-Serine <=> Nocardicin G. 5 ATP + 3 L-4-Hydroxyphenylglycine + L-Arginine + L-Serine + H2O <=> 5 AMP + 5 Diphosphate + Nocardicin G + L-4-Hydroxyphenylglycyl-L-arginine (R10880). Catalysed by MbtH protein: HU752_016550, HU752_023605.
  Phosphoenolpyruvate <=> 3-Phosphonopyruvate (R00661, EC 5.4.2.9). Catalysed by phosphoenolpyruvate phosphomutase: aepX (HU752_022625).
  alpha-Carotene <=> Zeinoxanthin. alpha-Carotene + 2 Reduced ferredoxin + H+ + Oxygen <=> Zeinoxanthin + 2 Oxidized ferredoxin + H2O (R07530, EC 1.14.15.24). Catalysed by beta-carotene 3-hydroxylase: HU752_006195.
  Canthaxanthin <=> Phoenicoxanthin. Canthaxanthin + 2 Reduced ferredoxin + H+ + Oxygen <=> Phoenicoxanthin + 2 Oxidized ferredoxin + H2O (R07568, EC 1.14.15.24). Catalysed by beta-carotene 3-hydroxylase: HU752_006195.
  Phoenicoxanthin <=> Astaxanthin. Phoenicoxanthin + 2 Reduced ferredoxin + H+ + Oxygen <=> Astaxanthin + 2 Oxidized ferredoxin + H2O (R07572, EC 1.14.15.24). Catalysed by beta-carotene 3-hydroxylase: HU752_006195.
  Prephenate <=> L-Arogenate. Oxaloacetate + L-Arogenate <=> L-Aspartate + Prephenate (R01731, EC 2.6.1.57). Catalysed by aromatic-amino-acid transaminase: HU752_010690, HU752_015335.
  Siroheme <=> 12,18-Didecarboxysiroheme. Siroheme <=> 12,18-Didecarboxysiroheme + 2 CO2 (R12000, EC 4.1.1.111). Catalysed by siroheme decarboxylase: HU752_019055, HU752_019060, HU752_019065, HU752_019070.
  L-Arogenate <=> L-Phenylalanine. L-Arogenate <=> L-Phenylalanine + H2O + CO2 (R00691, EC 4.2.1.51, 4.2.1.91). Catalysed by cyclohexadienyl dehydratase: HU752_026785; chorismate mutase / prephenate dehydratase: pheA.
  3-Dehydroshikimate <=> 3,4-Dihydroxybenzoate. 3-Dehydroshikimate <=> 3,4-Dihydroxybenzoate + H2O (R01627, EC 4.2.1.118). Catalysed by 3-dehydroshikimate dehydratase: HU752_004875.
  L-Glutamate + L-Cysteine => gamma-L-Glutamyl-L-cysteine. ATP + L-Glutamate + L-Cysteine <=> ADP + Orthophosphate + gamma-L-Glutamyl-L-cysteine (R00894, EC 6.3.2.2). Catalysed by glutamate---cysteine ligase: gshA (HU752_031125).
  trans,trans-Farnesyl diphosphate <=> di-trans,poly-cis-Undecaprenyl diphosphate. trans,trans-Farnesyl diphosphate + 8 Isopentenyl diphosphate <=> di-trans,poly-cis-Undecaprenyl diphosphate + 8 Diphosphate (R06447, EC 2.5.1.31). Catalysed by undecaprenyl diphosphate synthase: uppS (HU752_006940).
  trans,trans-Farnesyl diphosphate <=> all-trans-Octaprenyl diphosphate. trans,trans-Farnesyl diphosphate + 5 Isopentenyl diphosphate <=> all-trans-Octaprenyl diphosphate + 5 Diphosphate (R09248, EC 2.5.1.90). Catalysed by octaprenyl-diphosphate synthase: HU752_005150.
  Acyl-carrier protein + Malonyl-CoA <=> Malonyl-[acyl-carrier protein]. Malonyl-CoA + Acyl-carrier protein <=> CoA + Malonyl-[acyl-carrier protein] (R01626, EC 2.3.1.39). Catalysed by [acyl-carrier-protein] S-malonyltransferase: fabD (HU752_024520).
  Acetyl-CoA <=> Malonyl-CoA. ATP + Acetyl-CoA + HCO3- <=> ADP + Orthophosphate + Malonyl-CoA (R00742, EC 6.4.1.2). Catalysed by acetyl-CoA carboxylase, biotin carboxylase subunit: accC (HU752_004050); acetyl-CoA carboxylase carboxyl transferase subunit alpha: HU752_007000; acetyl-CoA carboxylase carboxyl transferase subunit beta: accD (HU752_010975); acetyl-CoA carboxylase biotin carboxyl carrier protein: accB (HU752_004055).
  Acetaldehyde <=> Acetate. Acetaldehyde + NAD+ + H2O <=> Acetate + NADH + H+ (R00710, EC 1.2.1.3). Catalysed by aldehyde dehydrogenase (NAD+): HU752_010840.
  Acetate <=> Acetyl-CoA. ATP + Acetate + CoA <=> AMP + Diphosphate + Acetyl-CoA (R00235, EC 6.2.1.1). Catalysed by acetyl-CoA synthetase: HU752_014230, acs (HU752_026120), acs (HU752_028620).
  Propanoyl-CoA + Acetyl-CoA <=> 2-Methylacetoacetyl-CoA. Propanoyl-CoA + Acetyl-CoA <=> CoA + 2-Methylacetoacetyl-CoA (R00927, EC 2.3.1.16). Catalysed by acetyl-CoA acyltransferase: HU752_009655, fadA.
  cis-beta-D-Glucosyl-2-hydroxycinnamate <=> cis-2-Hydroxycinnamate. cis-beta-D-Glucosyl-2-hydroxycinnamate + H2O <=> cis-2-Hydroxycinnamate + D-Glucose (R04998, EC 3.2.1.21). Catalysed by beta-glucosidase: bglX (HU752_007920).
  Acetaldehyde <=> Acetate. Acetaldehyde + NADP+ + H2O <=> Acetate + NADPH + H+ (R00711, EC 1.2.1.-). Catalysed by aldehyde dehydrogenase: HU752_028960.
  Malonyl-CoA <=> Dodecanoyl-[acyl-carrier protein]. Malonyl-CoA + Acetyl-CoA <=> Dodecanoyl-[acyl-carrier protein] (R11671). Catalysed by 3-oxoacyl-[acyl-carrier protein] reductase: HU752_002090, HU752_003160, HU752_004205, HU752_011610, HU752_017295, HU752_020645, HU752_022180, HU752_024145, fabG (HU752_024515); [acyl-carrier-protein] S-malonyltransferase: fabD.
  4-Hydroxybenzoyl-CoA <=> 4-Hydroxybenzoate. 4-Hydroxybenzoyl-CoA + H2O <=> 4-Hydroxybenzoate + CoA (R01301, EC 3.1.2.23). Catalysed by 4-hydroxybenzoyl-CoA thioesterase: ybgC (HU752_008290).
  L-Aspartate <=> Oxaloacetate. L-Aspartate + 2-Oxoglutarate <=> Oxaloacetate + L-Glutamate (R00355, EC 2.6.1.1). Catalysed by aspartate aminotransferase: HU752_016725, HU752_022640; aspartate aminotransferase: HU752_008960.
  Oxaloacetate <=> Phosphoenolpyruvate. ATP + Oxaloacetate <=> ADP + Phosphoenolpyruvate + CO2 (R00341, EC 4.1.1.49). Catalysed by phosphoenolpyruvate carboxykinase (ATP): HU752_031080.
  Pyruvate <=> Phosphoenolpyruvate. ATP + Pyruvate + H2O <=> AMP + Phosphoenolpyruvate + Orthophosphate (R00199, EC 2.7.9.2). Catalysed by pyruvate, water dikinase: ppsA (HU752_024910).
  Pyruvate <=> Phosphoenolpyruvate. ATP + Pyruvate <=> ADP + Phosphoenolpyruvate (R00200, EC 2.7.1.40). Catalysed by pyruvate kinase: pyk (HU752_008110), pyk (HU752_009385).
  Pyruvate <=> Acetyl-CoA. Pyruvate + CoA + NAD+ <=> Acetyl-CoA + CO2 + NADH + H+ (R00209, EC 1.2.1.104). Catalysed by pyruvate dehydrogenase E1 component: aceE (HU752_003335), aceE (HU752_011040); dihydrolipoyl dehydrogenase: lpdA; pyruvate dehydrogenase E2 component (dihydrolipoyllysine-residue acetyltransferase): aceF (HU752_003330), HU752_013800.
  4-Coumarate <=> 4-Hydroxystyrene. 4-Coumarate <=> 4-Hydroxystyrene + CO2 (R02952, EC 4.1.1.102). Catalysed by flavin prenyltransferase: ubiX.
  Dopamine <=> 3,4-Dihydroxyphenylacetaldehyde. Dopamine + H2O + Oxygen <=> 3,4-Dihydroxyphenylacetaldehyde + Ammonia + Hydrogen peroxide (R04300, EC 1.4.3.4). Catalysed by monoamine oxidase: HU752_008030.
  L-Tyrosine <=> 3-(4-Hydroxyphenyl)pyruvate. L-Tyrosine + 2-Oxoglutarate <=> 3-(4-Hydroxyphenyl)pyruvate + L-Glutamate (R00734, EC 2.6.1.1, 2.6.1.57, 2.6.1.9). Catalysed by aspartate aminotransferase: HU752_016725, HU752_022640; aspartate aminotransferase: HU752_008960; histidinol-phosphate aminotransferase: hisC, HU752_013920, HU752_030000; aromatic-amino-acid transaminase: HU752_010690, HU752_015335.
  Dimethylallyl diphosphate <=> tRNA containing 6-isopentenyladenosine. Dimethylallyl diphosphate + tRNA adenine <=> Diphosphate + tRNA containing 6-isopentenyladenosine (R01122, EC 2.5.1.75). Catalysed by tRNA dimethylallyltransferase: miaA (HU752_003615).
  Dimethylallyl diphosphate <=> 1-Hydroxy-2-methyl-2-butenyl 4-diphosphate. Dimethylallyl diphosphate + 2 Oxidized ferredoxin + H2O <=> 1-Hydroxy-2-methyl-2-butenyl 4-diphosphate + 2 Reduced ferredoxin + 2 H+ (R08210, EC 1.17.7.4). Catalysed by 4-hydroxy-3-methylbut-2-en-1-yl diphosphate reductase: ispH.
  Menaquinone <=> Menaquinol. Menaquinone + H+ + NADH <=> Menaquinol + NAD+ (R02964, EC 1.6.5.2). Catalysed by NAD(P)H dehydrogenase (quinone): HU752_013300, HU752_015145; NAD(P)H dehydrogenase (quinone): wrbA (HU752_025805).
  2,3-Dihydroxybenzoate <=> Enterochelin. 6 ATP + 3 2,3-Dihydroxybenzoate + 3 L-Serine <=> Enterochelin + 6 AMP + 6 Diphosphate (R07644, EC 6.3.2.14). Catalysed by enterobactin synthetase component D / holo-[acyl-carrier protein] synthase: HU752_025860.
  Isochorismate <=> Salicylate. Isochorismate <=> Salicylate + Pyruvate (R06602, EC 4.2.99.21). Catalysed by isochorismate pyruvate lyase: HU752_012880.
  Phylloquinol <=> Phylloquinone. Phylloquinone + NADH + H+ <=> Phylloquinol + NAD+ (R03816, EC 1.6.5.2). Catalysed by NAD(P)H dehydrogenase (quinone): HU752_013300, HU752_015145; NAD(P)H dehydrogenase (quinone): wrbA.
  L-Valine <=> 3-Methyl-2-oxobutanoic acid. L-Valine + Pyruvate <=> 3-Methyl-2-oxobutanoic acid + L-Alanine (R01215, EC 2.6.1.66). Catalysed by alanine-synthesizing transaminase: HU752_024020.
  L-Valine <=> 3-Methyl-2-oxobutanoic acid. L-Valine + H2O + NAD+ <=> 3-Methyl-2-oxobutanoic acid + Ammonia + NADH + H+ (R01434, EC 1.4.1.9). Catalysed by leucine dehydrogenase: HU752_027655.
  L-Isoleucine <=> (S)-3-Methyl-2-oxopentanoic acid. L-Isoleucine + NAD+ + H2O <=> (S)-3-Methyl-2-oxopentanoic acid + Ammonia + NADH + H+ (R02196, EC 1.4.1.9). Catalysed by leucine dehydrogenase: HU752_027655.
  2-Oxoglutarate <=> Succinyl-CoA. 2-Oxoglutarate + CoA + NAD+ <=> Succinyl-CoA + CO2 + NADH + H+ (R08549, EC 1.2.1.105). Catalysed by 2-oxoglutarate dehydrogenase E1 component: HU752_025295; dihydrolipoyl dehydrogenase: lpdA; 2-oxoglutarate dehydrogenase E2 component (dihydrolipoamide succinyltransferase): odhB (HU752_025290).
  L-Glutamate <=> 2-Oxoglutarate. 2 L-Glutamate + NADP+ <=> L-Glutamine + 2-Oxoglutarate + NADPH + H+ (R00114, EC 1.4.1.13). Catalysed by glutamate synthase (NADPH) large chain: gltB (HU752_003060); glutamate synthase (NADPH) small chain: HU752_003065.
  L-Glutamate <=> L-Glutamyl 5-phosphate. ATP + L-Glutamate <=> ADP + L-Glutamyl 5-phosphate (R00239, EC 2.7.2.11). Catalysed by glutamate 5-kinase: proB (HU752_005170).
  L-Glutamate <=> N-Acetyl-L-glutamate. Acetyl-CoA + L-Glutamate <=> CoA + N-Acetyl-L-glutamate (R00259, EC 2.3.1.1). Catalysed by glutamate N-acetyltransferase / amino-acid N-acetyltransferase: argJ (HU752_008190); amino-acid N-acetyltransferase: argA (HU752_031130).
  N-Acetyl-L-glutamate <=> N-Acetyl-L-glutamate 5-phosphate. ATP + N-Acetyl-L-glutamate <=> ADP + N-Acetyl-L-glutamate 5-phosphate (R02649, EC 2.7.2.8). Catalysed by acetylglutamate kinase: argB (HU752_000170).
  L-Glutamate + L-Aspartate 4-semialdehyde <=> 2-Oxoglutarate + L-2,4-Diaminobutanoate (R06977, EC 2.6.1.76). Catalysed by diaminobutyrate-2-oxoglutarate transaminase: HU752_023610.
  Uroporphyrinogen I <=> Coproporphyrinogen I. Uroporphyrinogen I <=> Coproporphyrinogen I + 4 CO2 (R04972, EC 4.1.1.37). Catalysed by uroporphyrinogen decarboxylase: hemE.
  Protoporphyrin <=> Magnesium protoporphyrin. ATP + Protoporphyrin + Magnesium cation + H2O <=> ADP + Orthophosphate + Magnesium protoporphyrin + 2 H+ (R03877, EC 6.6.1.1). Catalysed by magnesium chelatase subunit I: HU752_017675.
  Heme <=> Heme O. Heme + H2O + trans,trans-Farnesyl diphosphate <=> Heme O + Diphosphate (R07411, EC 2.5.1.141). Catalysed by heme o synthase: cyoE (HU752_001375), cyoE (HU752_006045), HU752_020550.
  Heme O <=> Heme A. Heme O + H2O + 2 Acceptor <=> Heme A + 2 Reduced acceptor (R07412, EC 1.17.99.9). Catalysed by heme a synthase: HU752_001370.
  Heme <=> Biliverdin-IX-delta. Heme + 3 Reduced acceptor + 3 Oxygen <=> Biliverdin-IX-delta + CO + Fe2+ + 3 Acceptor + 3 H2O (R11816, EC 1.14.99.58). Catalysed by heme oxygenase (biliverdin-IX-beta and delta-forming): HU752_007300; heme oxygenase (biliverdin-IX-beta and delta-forming): HU752_026515.
  3-Phospho-D-glycerate <=> 3-Phospho-D-glyceroyl phosphate. ATP + 3-Phospho-D-glycerate <=> ADP + 3-Phospho-D-glyceroyl phosphate (R01512, EC 2.7.2.3). Catalysed by phosphoglycerate kinase: HU752_030450.
  3-Phospho-D-glycerate <=> 3-Phosphonooxypyruvate. 3-Phospho-D-glycerate + NAD+ <=> 3-Phosphonooxypyruvate + NADH + H+ (R01513, EC 1.1.1.95). Catalysed by D-3-phosphoglycerate dehydrogenase / 2-oxoglutarate reductase: serA (HU752_031035).
  Glycine <=> Hydrogen cyanide. Glycine + 2 Acceptor <=> Hydrogen cyanide + CO2 + 2 Reduced acceptor (R05704, EC 1.4.99.5). Catalysed by hydrogen cyanide synthase HcnA: hcnA (HU752_010780); hydrogen cyanide synthase HcnB: hcnB (HU752_010785); hydrogen cyanide synthase HcnC: hcnC (HU752_010790).
  L-Serine <=> Pyruvate. L-Serine <=> Pyruvate + Ammonia (R00220, EC 4.3.1.17, 4.3.1.19). Catalysed by L-serine dehydratase: HU752_007245, HU752_030325; threonine dehydratase: ilvA (HU752_017520), ilvA (HU752_031010).
  L-Serine <=> O-Phospho-L-serine. O-Phospho-L-serine + H2O <=> L-Serine + Orthophosphate (R00582, EC 3.1.3.3). Catalysed by phosphoserine phosphatase: serB (HU752_003540).
  O-Phospho-L-serine <=> 3-Phosphonooxypyruvate. O-Phospho-L-serine + 2-Oxoglutarate <=> 3-Phosphonooxypyruvate + L-Glutamate (R04173, EC 2.6.1.52). Catalysed by phosphoserine aminotransferase: serC (HU752_009745).
  L-Serine <=> L-Cysteine. L-Serine + Hydrogen sulfide <=> L-Cysteine + H2O (R00891, EC 4.2.1.22). Catalysed by cystathionine beta-synthase: HU752_015960.
  L-Serine <=> L-Cystathionine. L-Serine + L-Homocysteine <=> L-Cystathionine + H2O (R01290, EC 4.2.1.22). Catalysed by cystathionine beta-synthase: HU752_015960.
  L-Cystathionine <=> L-Cysteine. L-Cystathionine + H2O <=> L-Cysteine + Ammonia + 2-Oxobutanoate (R01001, EC 4.4.1.1). Catalysed by cystathionine gamma-lyase: HU752_015955.
  L-Cystathionine <=> L-Homocysteine. L-Cystathionine + H2O <=> L-Homocysteine + Ammonia + Pyruvate (R01286, EC 4.4.1.13). Catalysed by cysteine-S-conjugate beta-lyase: metC (HU752_018185); cysteine-S-conjugate beta-lyase: HU752_012220.
  L-Homocysteine <=> L-Methionine. 5-Methyltetrahydrofolate + L-Homocysteine <=> Tetrahydrofolate + L-Methionine (R00946, EC 2.1.1.13). Catalysed by 5-methyltetrahydrofolate--homocysteine methyltransferase: metH (HU752_017150).
  2-(2'-Methylthio)ethylmalic acid <=> 3-(2'-Methylthio)ethylmalic acid (R08620, EC 4.2.1.170). Catalysed by 3-isopropylmalate/(R)-2-methylmalate dehydratase large subunit: leuC.
  2-Oxo-5-methylthiopentanoic acid <=> Homomethionine. 2-Oxo-5-methylthiopentanoic acid + L-Amino acid <=> Homomethionine + 2-Oxo acid (R08622, EC 2.6.1.-). Catalysed by branched-chain amino acid aminotransferase: HU752_013420.
  L-Homocysteine <=> L-Methionine. 5-Methyltetrahydropteroyltri-L-glutamate + L-Homocysteine <=> Tetrahydropteroyltri-L-glutamate + L-Methionine (R04405, EC 2.1.1.14). Catalysed by 5-methyltetrahydropteroyltriglutamate--homocysteine methyltransferase: HU752_013780.
  D-Glycerate <=> 2-Phospho-D-glycerate. D-Glycerate + ATP <=> 2-Phospho-D-glycerate + ADP (R08572, EC 2.7.1.165). Catalysed by glycerate 2-kinase: HU752_016265; glycerate 2-kinase: HU752_009390.
  2-Phospho-D-glycerate <=> Phosphoenolpyruvate. 2-Phospho-D-glycerate <=> Phosphoenolpyruvate + H2O (R00658, EC 4.2.1.11). Catalysed by enolase 1/2/3: eno (HU752_007020).
  2-Phospho-D-glycerate <=> 3-Phospho-D-glycerate (R01518, EC 5.4.2.12). Catalysed by 2,3-bisphosphoglycerate-independent phosphoglycerate mutase: gpmI (HU752_002680).
  Ammonia <=> Carbamoyl phosphate. ATP + Ammonia + HCO3- <=> ADP + Carbamoyl phosphate + H2O (R00150, EC 2.7.2.2). Catalysed by carbamate kinase: arcC (HU752_007270).
  Ammonia <=> L-Glutamine. L-Glutamine + H2O <=> L-Glutamate + Ammonia (R00256, EC 3.5.1.2, 6.3.5.5). Catalysed by glutaminase: glsB (HU752_005595); carbamoyl-phosphate synthase large subunit: carB; carbamoyl-phosphate synthase small subunit: carA.
  L-Proline <=> (S)-1-Pyrroline-5-carboxylate. L-Proline + NAD+ <=> (S)-1-Pyrroline-5-carboxylate + NADH + H+ (R01248, EC 1.5.1.2). Catalysed by pyrroline-5-carboxylate reductase: HU752_030720.
  L-Proline <=> (S)-1-Pyrroline-5-carboxylate. L-Proline + NADP+ <=> (S)-1-Pyrroline-5-carboxylate + NADPH + H+ (R01251, EC 1.5.1.2). Catalysed by pyrroline-5-carboxylate reductase: HU752_030720.
  L-Proline <=> (S)-1-Pyrroline-5-carboxylate. L-Proline + Quinone <=> (S)-1-Pyrroline-5-carboxylate + Hydroquinone (R01253, EC 1.5.5.2). Catalysed by RHH-type transcriptional regulator, proline utilization regulon repressor / proline dehydrogenase / delta 1-pyrroline-5-carboxylate dehydrogenase: putA (HU752_003295).
  ATP + Glycerol <=> ADP + sn-Glycerol 3-phosphate (R00847, EC 2.7.1.30). Catalysed by glycerol kinase: glpK (HU752_026940).
  Links D-Glyceraldehyde and D-Glycerate. D-Glyceraldehyde + NAD+ + H2O <=> D-Glycerate + NADH + H+ (R01752, EC 1.2.1.3). Catalysed by aldehyde dehydrogenase (NAD+): HU752_010840.
  Links Triacylglycerol and 1,2-Diacyl-sn-glycerol. Triacylglycerol + H2O <=> 1,2-Diacyl-sn-glycerol + Fatty acid (R02250, EC 3.1.1.3). Catalysed by triacylglycerol lipase: HU752_003830.
  CDP-diacylglycerol <=> Phosphatidylserine. CDP-diacylglycerol + L-Serine <=> CMP + Phosphatidylserine (R01800, EC 2.7.8.8). Catalysed by CDP-diacylglycerol---serine O-phosphatidyltransferase: pssA (HU752_016315); CDP-diacylglycerol---serine O-phosphatidyltransferase: pssA (HU752_028475).
  Phosphatidylserine <=> Phosphatidylethanolamine. Phosphatidylserine <=> Phosphatidylethanolamine + CO2 (R02055, EC 4.1.1.65). Catalysed by phosphatidylserine decarboxylase: psd (HU752_003550).
  Phosphatidate <=> CDP-diacylglycerol. CTP + Phosphatidate <=> Diphosphate + CDP-diacylglycerol (R01799, EC 2.7.7.41). Catalysed by phosphatidate cytidylyltransferase: HU752_000870, HU752_006945.
  Phosphatidate <=> 1-Acyl-sn-glycerol 3-phosphate. Phosphatidate + CoA <=> 1-Acyl-sn-glycerol 3-phosphate + Acyl-CoA (R02241, EC 2.3.1.51). Catalysed by 1-acyl-sn-glycerol-3-phosphate acyltransferase: HU752_001100, HU752_024230.
  1,2-Diacyl-sn-glycerol <=> Phosphatidate. ATP + 1,2-Diacyl-sn-glycerol <=> ADP + Phosphatidate (R02240, EC 2.7.1.107). Catalysed by diacylglycerol kinase (ATP): HU752_007495.
  ADP <=> ATP. ATP + NDP <=> ADP + Nucleoside triphosphate (R00331, EC 2.7.4.6). Catalysed by nucleoside-diphosphate kinase: ndk (HU752_006325).
  L-Glutamate 5-semialdehyde <=> L-Glutamyl 5-phosphate. L-Glutamate 5-semialdehyde + Orthophosphate + NADP+ <=> L-Glutamyl 5-phosphate + NADPH + H+ (R03313, EC 1.2.1.41). Catalysed by glutamate-5-semialdehyde dehydrogenase: HU752_000890, HU752_004545.
  N-Acetyl-L-glutamate 5-semialdehyde <=> N-Acetyl-L-glutamate 5-phosphate. N-Acetyl-L-glutamate 5-semialdehyde + Orthophosphate + NADP+ <=> N-Acetyl-L-glutamate 5-phosphate + NADPH + H+ (R03443, EC 1.2.1.38). Catalysed by N-acetyl-gamma-glutamyl-phosphate reductase: argC (HU752_029540).

This pathway is Biosynthesis of secondary metabolites - Pseudomonas vanderleydeniana.
KEGG pathway pvw01110
